AGORA2 Streptococcus pneumoniae GA40183: Vitamin B6 metabolism
Organism: Streptococcus pneumoniae GA40183
4 reactions and 5 genes.

1. 4-Hydroxy-L-threonine synthase (4HTHRS), EC 4.2.3.1
   Water + O-Phospho-4-hydroxy-L-threonine => 4-Hydroxy-L-threonine + hydrogenphosphate  (cytosol)
   Genes: CN55_RS13015

2. Erythrose 4-phosphate dehydrogenase (E4PD), EC 1.2.1.72
   D-Erythrose 4-phosphate + Water + Nicotinamide adenine dinucleotide <=> 4-Phospho-D-erythronate + 2 proton + Nicotinamide adenine dinucleotide - reduced  (cytosol)
   Genes: 760804.3.1957.peg

3. Pyridoxine biosynthesis glutamine amidotransferase (PLPS), EC 2.4.2.-
   Glyceraldehyde 3-phosphate + L-glutamine + D-ribulose 5-phosphate(2-) => L-glutamate + 3 Water + proton + hydrogenphosphate + Pyridoxal 5-phosphate  (cytosol)
   Genes: CN55_RS04855 or CN55_RS04860

4. Pyridoxal Kinase (PYDXK), EC 2.7.1.35
   ATP + Pyridoxal => ADP + proton + Pyridoxal 5-phosphate  (cytosol)
   Genes: 760804.3.1208_12.peg